One subsystem of AGORA2 Escherichia coli O104 H4 str Ec11 9990, a genome-scale metabolic model of Escherichia coli O104 H4 str Ec11 9990, version 2.01: 6 reactions and 6 genes.

- Apigenin 7-O-beta-D-glucoside + UDP-apiose ⇌ Apigenin 7-O-[beta-D-apiosyl-(1->2)-beta-D-glucoside] + H+ + UDP in the cytosol. UDP-apiose:apigenin 7-O-beta-D-glucoside 2-O-beta-D-apiofuranosyltransferase, encoded by AK816_RS21940.
- L-arabinose + ATP ⇌ ADP + beta-L-Arabinose 1-phosphate in the cytosol. ATP:L-arabinose 1-phosphotransferase, encoded by WP_000144118.1 or AK816_RS16840.
- H2O + Melibiose → D-Galactose + D-glucose in the cytosol. a-galactosidase (melibiose) (EC 3.2.1.22), encoded by AK816_RS17985. MetaNetX MNXR93706.
- H2O + Stachyose ⇌ D-Galactose + Raffinose in the cytosol. a-galactosidase (stachyose) (EC 3.2.1.22), encoded by AK816_RS17985. MetaNetX MNXR35877.
- H2O + Raffinose → D-Galactose + Sucrose in the cytosol. Raffinose galactohydrolase (EC 3.2.1.22), encoded by AK816_RS17985. MetaNetX MNXR32322.
- H2O + Sucrose → D-Fructose + D-glucose in the cytosol. sucrose hydrolyzing enzyme (EC 3.2.1.26), encoded by AK816_RS23470 or WP_000649004.1. MetaNetX MNXR93687.

Genes: AK816_RS21940, WP_000144118.1, AK816_RS16840, AK816_RS17985, AK816_RS23470, WP_000649004.1

Subsystem: Plant polysaccharide degradation